EMBL GEMs Streptococcus pneumoniae R6: Alternate Carbon Metabolism
Organism: Streptococcus pneumoniae R6
69 reactions and 57 genes.
The model file names no subsystems; reactions are grouped by the subsystem or pathway that their identifiers have in BiGG, VMH, KEGG or MetaCyc, so a group may be only a fragment of its pathway.

- 5-Dehydro-D-gluconate + H+ + NADPH <=> D-Gluconate + NADP+ in the cytosol. 5-dehydro-D-gluconate reductase (EC 1.1.1.69), encoded by NP_357884.1.
- 1,4-alpha-D-glucan => Maltohexaose in the cytosol. Alpha-amylase, encoded by NP_358832.1.
- Maltose + Maltohexaose => D-Glucose + Maltoheptaose in the cytosol. Amylomaltase (maltohexaose) (EC 2.4.1.25), encoded by NP_359508.1.
- H2O + Maltoheptaose => D-Glucose + Maltohexaose in the cytosol. Maltodextrin glucosidase (maltoheptaose) (EC 3.2.1.20), encoded by NP_357878.1 or NP_357904.1 or NP_358542.1.
- H2O + Maltohexaose => D-Glucose + Maltopentaose in the cytosol. Maltodextrin glucosidase (maltohexaose) (EC 3.2.1.20), encoded by NP_357878.1 or NP_357904.1 or NP_358542.1.
- Maltose + Maltopentaose => D-Glucose + Maltohexaose in the cytosol. Amylomaltase (maltopentaose) (EC 2.4.1.25), encoded by NP_359508.1.
- Maltohexaose + Phosphate <=> D-Glucose 1-phosphate + Maltopentaose in the cytosol. Maltodextrin phosphorylase (maltohexaose) (EC 2.4.1.1), encoded by NP_359507.1.
- Maltopentaose + Phosphate <=> D-Glucose 1-phosphate + Maltotetraose in the cytosol. Maltodextrin phosphorylase (maltopentaose) (EC 2.4.1.1), encoded by NP_359507.1.
- Maltoheptaose + Phosphate <=> D-Glucose 1-phosphate + Maltohexaose in the cytosol. Maltodextrin phosphorylase (maltoheptaose) (EC 2.4.1.1), encoded by NP_359507.1.
- D-Glucose 1-phosphate <=> D-Glucose 6-phosphate in the cytosol. Phosphoglucomutase (EC 5.4.2.5), encoded by NP_359010.1.
- Alpha-D-Galactose 1-phosphate + UDPglucose <=> D-Glucose 1-phosphate + UDPgalactose in the cytosol. UDPglucose--hexose-1-phosphate uridylyltransferase (EC 2.7.7.12), no gene assigned.
- UDPglucose <=> UDPgalactose in the cytosol. UDPglucose 4-epimerase (EC 5.1.3.2), encoded by NP_357686.1 or NP_359053.1 or NP_359275.1.
- Maltose + Maltotetraose => D-Glucose + Maltopentaose in the cytosol. Amylomaltase (maltotetraose) (EC 2.4.1.25), encoded by NP_359508.1.
- H2O + Maltopentaose => D-Glucose + Maltotetraose in the cytosol. Maltodextrin glucosidase (maltopentaose) (EC 3.2.1.74), encoded by NP_357878.1 or NP_357904.1 or NP_358542.1.
- H2O + Maltotetraose => D-Glucose + Maltotriose in the cytosol. Maltodextrin glucosidase (maltotetraose), encoded by NP_357878.1 or NP_357904.1 or NP_358542.1.
- Maltose + Maltotriose => D-Glucose + Maltotetraose in the cytosol. Amylomaltase (maltotriose) (EC 2.4.1.25), encoded by NP_359508.1.
- H2O + Maltotriose => D-Glucose + Maltose in the cytosol. Maltodextrin glucosidase (maltotriose) (EC 3.2.1.20), encoded by NP_357878.1 or NP_357904.1 or NP_358542.1.
- Arbutin 6-phosphate + H2O => D-Glucose 6-phosphate + Hydroquinone in the cytosol. Arbutin 6-phosphate glucohydrolase (EC 3.2.1.86), encoded by NP_359425.1.
- D-Glyceraldehyde + H+ + NADH <=> Glycerol + NAD+ in the cytosol. Alcohol dehydrogenase (glycerol) (EC 1.1.1.72), encoded by NP_359554.1.
- Glycerol + NAD+ => Dihydroxyacetone + H+ + NADH in the cytosol. Glycerol dehydrogenase (EC 1.1.1.6), encoded by NP_357828.1.
- ATP + Glycerol => ADP + Glycerol 3-phosphate + H+ in the cytosol. Glycerol kinase (EC 2.7.1.30), encoded by NP_359582.1.
- Glycerol 3-phosphate + NADP+ <=> Dihydroxyacetone phosphate + H+ + NADPH in the cytosol. Glycerol-3-phosphate dehydrogenase (NADP) (EC 1.1.1.94), encoded by NP_359493.1.
- L-Fuculose 1-phosphate <=> Dihydroxyacetone phosphate + L-Lactaldehyde in the cytosol. L-fuculose 1-phosphate aldolase (EC 4.1.2.17), encoded by NP_359563.1.
- D-Tagatose 1,6-biphosphate <=> Dihydroxyacetone phosphate + Glyceraldehyde 3-phosphate in the cytosol. Tagatose-bisphosphate aldolase (EC 4.1.2.40), encoded by NP_358666.1.
- H2O + L-Lactaldehyde + NAD+ => 2 H+ + L-Lactate + NADH in the cytosol. Lactaldehyde dehydrogenase (EC 1.2.1.22), no gene assigned.
- Glycerol 3-phosphate + H2O => Glycerol + Phosphate in the cytosol. Glycerol-3-phosphatase (EC 3.1.3.21), encoded by NP_358899.1.
- NAD+ + Butanol <=> Butanal + H+ + NADH in the cytosol. Alcohol dehydrogenase (butanol) (EC 1.1.1, 1.1.1.-), encoded by NP_359554.1.
- N-Acetyl-D-mannosamine + ATP => N-Acetyl-D-mannosamine 6-phosphate + ADP + H+ in the cytosol. N-acetyl-D-mannosamine kinase (EC 2.7.1.60), encoded by NP_358863.1.
- N-Acetyl-D-mannosamine 6-phosphate <=> N-Acetyl-D-glucosamine 6-phosphate in the cytosol. N-acetylmannosamine 6-phosphate epimerase (EC 5.1.3.9), encoded by NP_358789.1.
- N-Acetyl-D-glucosamine 6-phosphate + H2O => Acetate + D-Glucosamine 6-phosphate in the cytosol. N-acetylglucosamine-6-phosphate deacetylase (EC 3.5.1.25), encoded by NP_359458.1.
- D-Glucosamine 6-phosphate + H2O => D-Fructose 6-phosphate + Ammonium in the cytosol. Glucosamine-6-phosphate deaminase (EC 3.5.99.6), encoded by NP_357658.1 or NP_358865.1.
- D-Fructose 6-phosphate + H2O => D-Fructose + Phosphate in the cytosol. D-fructose 6-phosphate phosphatase, encoded by NP_358899.1.
- ATP + D-Fructose => ADP + D-Fructose 6-phosphate + H+ in the cytosol. Hexokinase (D-fructose:ATP) (EC 2.7.1.4), encoded by NP_359158.1 or NP_359541.1.
- D-Mannitol 1-phosphate + NAD+ <=> D-Fructose 6-phosphate + H+ + NADH in the cytosol. Mannitol-1-phosphate 5-dehydrogenase (EC 1.1.1.17), encoded by NP_357953.1.
- D-Mannose 6-phosphate <=> D-Fructose 6-phosphate in the cytosol. Mannose-6-phosphate isomerase (EC 5.3.1.8), encoded by NP_358241.1.
- D Arabinose <=> D-Ribulose in the cytosol. L-fucose isomerase (EC 5.3.1.3), encoded by NP_359479.1 or NP_359555.1.
- L-ascorbate-6-phosphate + H2O => 3-keto-L-gulonate-6-phosphate + H+ in the cytosol. L-ascorbate 6-phosphate lactonase (EC 3.1.1.-), encoded by NP_359434.1.
- 3-keto-L-gulonate-6-phosphate + H+ => CO2 + L-Xylulose 5-phosphate in the cytosol. 3-keto-L-gulonate 6-phosphate decarboxylase (EC 4.1.1.85), encoded by NP_359438.2.
- L-Xylulose 5-phosphate => L-Ribulose 5-phosphate in the cytosol. L-xylulose 5-phosphate 3-epimerase (EC 5.1.3.22), encoded by NP_359436.1 or NP_359437.1.
- L-Ribulose 5-phosphate <=> D-Xylulose 5-phosphate in the cytosol. L-ribulose-phosphate 4-epimerase (EC 5.1.3.4), encoded by NP_359436.1.
- H2O + 6pgg c => D-Glucose 6-phosphate + D-Glucose in the cytosol. 6-phospho-beta-glucosidase, encoded by NP_359425.1.
- 2-Dehydro-3-deoxy-D-gluconate + ATP => 2-Dehydro-3-deoxy-D-gluconate 6-phosphate + ADP + H+ in the cytosol. 2-dehydro-3-deoxygluconokinase (EC 2.7.1.45), encoded by NP_357882.1.
- L-Fucose <=> L-fuculose in the cytosol. L-fucose isomerase (EC 5.3.1.3), encoded by NP_359555.1.
- ATP + L-fuculose => ADP + L-Fuculose 1-phosphate + H+ in the cytosol. L-fuculokinase (EC 2.7.1.51), no gene assigned.
- H2O + Sucrose 6-phosphate => D-Fructose + D-Glucose 6-phosphate in the cytosol. Beta-fructofuranosidase (EC 3.2.1.26), encoded by NP_359160.1 or NP_359209.1.
- ATP + D-Fructose 1-phosphate => ADP + D-Fructose 1,6-bisphosphate + H+ in the cytosol. Fructose-1-phosphate kinase (EC 2.7.1.56), encoded by NP_358373.1.
- H2O + Melibiose => D-Galactose + D-Glucose in the cytosol. A-galactosidase (melibiose) (EC 3.2.1.22), encoded by NP_357878.1 or NP_359305.1.
- ATP + D-Galactose <=> ADP + Alpha-D-Galactose 1-phosphate + H+ in the cytosol. Galactokinase (EC 2.7.1.6), encoded by NP_359260.1.
- Myo-Inositol + NADP+ <=> H+ + NADPH + 2-Inosose in the cytosol. Ketoinositol reductase, no gene assigned.
- H2O + Lactose => D-Galactose + D-Glucose in the cytosol. B-galactosidase (EC 3.2.1.23), encoded by NP_358159.1.
- 2-Oxobutanoate + CoA => Formate + Propanoyl-CoA in the cytosol. 2-Oxobutanoate formate lyase (EC 2.3.1.54), encoded by (NP_357820.1 and NP_357826.1) or (NP_358009.1 and NP_359383.1).
- Phosphate + Propanoyl-CoA => CoA + Propanoyl phosphate in the cytosol. Phosphate acetyltransferase (EC 2.3.1.8), encoded by NP_358601.1.
- ADP + Propanoyl phosphate <=> ATP + Propionate (n-C3:0) in the cytosol. Propionate kinase (EC 2.7.2.15), encoded by NP_359446.1.
- ATP + CoA + Propionate (n-C3:0) => ADP + Phosphate + Propanoyl-CoA in the cytosol. Acetate-CoA ligase (ADP-forming) (EC 6.2.1.13), no gene assigned.
- ATP + D-Tagatose 6-phosphate => ADP + H+ + D-Tagatose 1,6-biphosphate in the cytosol. Phosphofructokinase (EC 2.7.1.56), encoded by NP_358390.1 or NP_358667.1.
- 2-Phosphoglycolate + H2O => Glycolate + Phosphate in the cytosol. Phosphoglycolate phosphatase (EC 3.1.3.18), encoded by NP_357687.1 or NP_359467.1.
- Glycolate + Ubiquinone-8 => Glyoxylate + Ubiquinol-8 in the cytosol. Glycolate oxidase, no gene assigned.
- D-Mannose 1-phosphate <=> D-Mannose 6-phosphate in the cytosol. Phosphomannomutase (EC 5.4.2.8), encoded by NP_358944.1.
- H2O + D-Mannose 6-phosphate => D-Mannose + Phosphate in the cytosol. Mannose 6-phosphate phosphatase, encoded by NP_358857.1 or NP_358899.1.
- ATP + D-Mannose => ADP + H+ + D-Mannose 6-phosphate in the cytosol. Hexokinase (D-mannose:ATP) (EC 2.7.1.7), no gene assigned.
- Alpha-D-Ribose 1-phosphate <=> Alpha-D-Ribose 5-phosphate in the cytosol. Phosphopentomutase (EC 5.4.2, 5.4.2.2, 5.4.2.7), encoded by NP_358326.1.
- H2O + Alpha-D-Ribose 5-phosphate => Phosphate + D-Ribose in the cytosol. Ribose 5-phosphate phosphatase, encoded by NP_358899.1.
- ATP + D-Ribose => ADP + H+ + Alpha-D-Ribose 5-phosphate in the cytosol. Ribokinase (EC 2.7.1.15), no gene assigned.
- 2-Deoxy-D-ribose 1-phosphate <=> 2-Deoxy-D-ribose 5-phosphate in the cytosol. Phosphopentomutase 2 (deoxyribose) (EC 5.4.2.7), encoded by NP_358326.1.
- 2-Deoxy-D-ribose 5-phosphate => Acetaldehyde + Glyceraldehyde 3-phosphate in the cytosol. Deoxyribose-phosphate aldolase (EC 4.1.2.4), encoded by NP_358339.1.
- Acetaldehyde + H2O + NAD+ => Acetate + 2 H+ + NADH in the cytosol. Aldehyde dehydrogenase (acetaldehyde, NAD) (EC 1.2.1.5), encoded by NP_358622.1.
- H2O + Sucrose => D-Fructose + D-Glucose in the cytosol. Sucrose hydrolyzing enzyme (EC 3.2.1.48), encoded by NP_357904.1 or NP_359160.1 or NP_359209.1.
- H2O + Alpha,alpha'-Trehalose 6-phosphate => D-Glucose 6-phosphate + D-Glucose in the cytosol. Trehalose-6-phosphate hydrolase (EC 3.2.1.93), encoded by NP_359290.1.
- 3-Methyl-2-oxobutanoate + CoA + Ferredoxin (oxidized form 4:2) <=> CO2 + H+ + Isobutyryl-CoA + Ferredoxin (reduced form 4:2) in the cytosol. 3-methyl-2-oxobutanoate dehydrogenase (ferredoxin), no gene assigned.